Phenylalanine metabolism in Bifidobacterium longum subsp. longum F8
Subsystem of Path2Models BMID000000142705, a genome-scale metabolic model of Bifidobacterium longum subsp. longum F8. It holds 4 reactions and 2 genes.
The model assigns no subsystems; reactions are grouped by the KEGG pathway of their KEGG reaction, so a group may be only a fragment of its pathway. Arrows are two-way because the pipeline did not curate directions.

reaction | equation | compartment | EC | gene rule | PMID
MNXR32168_i: L-Phenylalanine:2-oxoglutarate aminotransferase | 2-oxoglutarate + L-phenylalanine <-> keto-phenylpyruvate + L-glutamate | intracellular | 2.6.1.1, 2.6.1.24, 2.6.1.42, 2.6.1.5, 2.6.1.57, 2.6.1.58, 2.6.1.60, 2.6.1.7, 2.6.1.9 | BIL_06570 or BIL_10060 | -
MNXR7121_i: L-phenylalanine:NAD+ oxidoreductase (deaminating) | H2O + NAD(+) + L-phenylalanine <-> H(+) + NADH(2-) + NH4(+) + keto-phenylpyruvate | intracellular | 1.4.1.20, 1.4.1.9 | BIL_06570 or BIL_10060 | -
MNXR10200_i: L-Phenylalanine:oxygen oxidoreductase (deaminating) | H2O + dioxygen + L-phenylalanine <-> NH4(+) + keto-phenylpyruvate + hydrogen peroxide | intracellular | 1.4.3.2 | BIL_06570 or BIL_10060 | -
MNXR8072_i: L-phenylalanine:pyruvate aminotransferase | pyruvate + L-phenylalanine <-> keto-phenylpyruvate + L-alanine zwitterion | intracellular | 2.6.1.58 | BIL_06570 or BIL_10060 | -

Genes: BIL_06570, BIL_10060